Generated from BioCyc Pathway/Genome Database (bernardnguyen/RetSynth): PWY-5063, PWY-5863
Organism: an organism or community that the file does not name
3 reactions and 2 genes.

- geranylgeranyl diphosphate + NADPH + H+ → dihydrogeranylgeranyl diphosphate + NADP+ in the CCO-CYTOSOL. dihydrogeranylgeranyl-diphosphate:NADP+ oxidoreductase, encoded by (AT1G74470) or (G-11334).
- dihydrogeranylgeranyl diphosphate + NADPH + H+ → tetrahydrogeranylgeranyl diphosphate + NADP+ in the CCO-CYTOSOL. tetrahydrogeranylgeranyl-diphosphate:NADP+ oxidoreductase, encoded by (AT1G74470) or (G-11334).
- tetrahydrogeranylgeranyl diphosphate + NADPH + H+ → phytyl diphosphate + NADP+ in the CCO-CYTOSOL. phytyl-diphosphate:NADP+ oxidoreductase, encoded by (AT1G74470) or (G-11334).